Purine metabolism in an organism or community that the file does not name
Subsystem of model (BioSystemsUM/merlinv4_paper), a genome-scale metabolic model of an organism or community that the file does not name. It holds 34 reactions and 94 genes.
The model file names no subsystems; reactions are grouped by the subsystem or pathway that their identifiers have in BiGG, VMH, KEGG or MetaCyc, so a group may be only a fragment of its pathway.

- H2O H2O_H2O + P1,P4-Bis(5'-adenosyl) tetraphosphate_null → 2 ADP C10H12N5O10P2_C10H12N5O10P2 + 2 H+_H in the 12. H2OH2O+P1,P4-Bis(5'-adenosyl)tetraphosphate=>ADPC10H12N5O10P2+H+ (EC 3.6.1.41), encoded by snap_masked_Scaffold_346-abinit-gene-0.76-mRNA-1 protein AED_0.26 eAED_0.26 QI_0|-1|0|1|-1|1|1|0|306.
- DAMP C10H12N5O6P_C10H12N5O6P + ATP C10H12N5O13P3_C10H12N5O13P3 → DADP C10H12N5O9P2_C10H12N5O9P2 + ADP C10H12N5O10P2_C10H12N5O10P2 in the 9. DAMPC10H12N5O6P+ATPC10H12N5O13P3=>DADPC10H12N5O9P2+ADPC10H12N5O10P2 (EC 2.7.4.3, 2.7.4.11, 2.7.4.13), encoded by maker_Scaffold_2257-snap-gene-0.9-mRNA-1 protein AED_0.12 eAED_0.12 QI_0|0.85|0.75|1|0.42|0.62|8|0|254.
- ATP C10H12N5O13P3_C10H12N5O13P3 + DAMP C10H12N5O6P_C10H12N5O6P → ADP C10H12N5O10P2_C10H12N5O10P2 + DADP C10H12N5O9P2_C10H12N5O9P2 in the 11. ATPC10H12N5O13P3+DAMPC10H12N5O6P=>ADPC10H12N5O10P2+DADPC10H12N5O9P2 (EC 2.7.4.3, 2.7.4.11, 2.7.4.13), encoded by maker_Scaffold_1193-augustus-gene-0.26-mRNA-1 protein AED_0.04 eAED_0.04 QI_0|1|1|1|1|0.8|5|0|172.
- Phosphoenolpyruvate_C3H2O6P + DADP C10H12N5O9P2_C10H12N5O9P2 + H+_H → DATP C10H12N5O12P3_C10H12N5O12P3 + Pyruvate_C3H3O3 in the 11. Phosphoenolpyruvate+DADPC10H12N5O9P2+H+=>DATPC10H12N5O12P3+Pyruvate (EC 2.7.1.40), encoded by maker_Scaffold_138-augustus-gene-0.87-mRNA-1 protein AED_0.08 eAED_0.10 QI_19|1|0.81|1|1|0.90|11|0|461.
- 5-amino-1-(5-phospho-D-ribosyl)imidazole_C8H13N3O7P + CO2 CO2_CO2 ⇌ 2 H+_H + 5-amino-1-(5-phospho-D-ribosyl)imidazole-4-carboxylate_C9H11N3O9P in the 3. 5-amino-1-(5-phospho-D-ribosyl)imidazole+CO2CO2<=>H++5-amino-1-(5-phospho-D-ribosyl)imidazole-4-carboxylate (EC 4.1.1.21), encoded by genemark_Scaffold_1033-abinit-gene-0.18-mRNA-1 protein AED_0.09 eAED_0.09 QI_0|1|0.71|1|1|1|7|0|599.
- H+_H + Phosphoenolpyruvate_C3H2O6P + DGDP C10H12N5O10P2_C10H12N5O10P2 → Pyruvate_C3H3O3 + DGTP C10H12N5O13P3_C10H12N5O13P3 in the 3. H++Phosphoenolpyruvate+DGDPC10H12N5O10P2=>Pyruvate+DGTPC10H12N5O13P3 (EC 2.7.1.40), encoded by maker_Scaffold_138-augustus-gene-0.87-mRNA-1 protein AED_0.08 eAED_0.10 QI_19|1|0.81|1|1|0.90|11|0|461.
- H+_H + Guanine_C5H4N5O + 5-Phospho-alpha-D-ribose 1-diphosphate_C5H8O14P3 ⇌ Diphosphate_P2HO7 + GMP C10H12N5O8P_C10H12N5O8P in the 3. H++Guanine+5-Phospho-alpha-D-ribose1-diphosphate<=>Diphosphate+GMPC10H12N5O8P (EC 2.4.2.22, 2.4.2.7, 2.4.2.8), encoded by maker_Scaffold_13-augustus-gene-0.160-mRNA-1 protein AED_0.06 eAED_0.06 QI_0|0.66|0.5|1|1|1|4|0|180.
- GMP C10H12N5O8P_C10H12N5O8P + H2O H2O_H2O → H+_H + Guanosine_C10H12N5O5 + Phosphate_HPO4 in the 3. GMPC10H12N5O8P+H2OH2O=>H++Guanosine+Phosphate (EC 3.1.3.5), encoded by maker_Scaffold_336-augustus-gene-0.62-mRNA-1 protein AED_0.14 eAED_0.14 QI_0|0.73|0.5|1|1|0.93|16|0|544.
- Guanosine_C10H12N5O5 + H2O H2O_H2O → Guanine_C5H4N5O + D-Ribose_C5H10O5 in the 3. Guanosine+H2OH2O=>Guanine+D-Ribose (EC 3.2.2.8, 3.2.2.1), encoded by genemark_Scaffold_851-abinit-gene-0.10-mRNA-1 protein AED_0.38 eAED_0.40 QI_0|0|0|0.11|1|1|9|0|350.
- H2O H2O_H2O + Guanosine 3'-diphosphate 5'-triphosphate_C10H12N5O20P5 ⇌ 2 H+_H + Guanosine 3',5'-bis(diphosphate)_C10H11N5O17P4 + Phosphate_HPO4 in the 3. H2OH2O+Guanosine3'-diphosphate5'-triphosphate<=>H++Guanosine3',5'-bis(diphosphate)+Phosphate (EC 3.6.1.40, 3.6.1.11), encoded by augustus_masked_Scaffold_602-abinit-gene-0.2-mRNA-1 protein AED_0.47 eAED_0.47 QI_0|0.28|0.12|0.5|1|1|8|0|382.
- L-Tyrosine_C9H11NO3 + 3'-Phosphoadenylyl sulfate_C10H11N5O13P2S → Adenosine 3',5'-bisphosphate_C10H11N5O10P2 + Protein L-tyrosine sulfate_C9H11NO6S in the 3. L-Tyrosine+3'-Phosphoadenylylsulfate=>Adenosine3',5'-bisphosphate+ProteinL-tyrosinesulfate, encoded by genemark_Scaffold_2486-abinit-gene-0.4-mRNA-1 protein AED_0.15 eAED_0.16 QI_0|0.33|0.1|0.7|1|1|10|0|740 and genemark_Scaffold_1094-abinit-gene-0.9-mRNA-1 protein AED_0.37 eAED_0.37 QI_0|0|0|0.2|1|1|5|0|300.
- Adenosine 5'-phosphosulfate_C10H12N5O10PS + ATP C10H12N5O13P3_C10H12N5O13P3 → ADP C10H12N5O10P2_C10H12N5O10P2 + H+_H + 3'-Phosphoadenylyl sulfate_C10H11N5O13P2S in the 9. Adenosine5'-phosphosulfate+ATPC10H12N5O13P3=>ADPC10H12N5O10P2+H++3'-Phosphoadenylylsulfate (EC 2.7.1.25), encoded by maker_Scaffold_20-snap-gene-0.65-mRNA-1 protein AED_0.18 eAED_0.19 QI_0|1|0.66|1|1|1|6|0|276 and maker_Scaffold_20-augustus-gene-0.57-mRNA-1 protein AED_0.13 eAED_0.13 QI_0|1|0.85|1|1|1|7|0|271 and augustus_masked_Scaffold_2722-abinit-gene-0.0-mRNA-1 protein AED_0.06 eAED_0.06 QI_0|0.66|0.57|1|1|1|7|0|263.
- 5-amino-1-(5-phospho-D-ribosyl)imidazole_C8H13N3O7P + CO2 CO2_CO2 ⇌ H+_H + 5-amino-1-(5-phospho-D-ribosyl)imidazole-4-carboxylate_C9H11N3O9P in the 9. 5-amino-1-(5-phospho-D-ribosyl)imidazole+CO2CO2<=>H++5-amino-1-(5-phospho-D-ribosyl)imidazole-4-carboxylate (EC 4.1.1.21), encoded by genemark_Scaffold_1033-abinit-gene-0.18-mRNA-1 protein AED_0.09 eAED_0.09 QI_0|1|0.71|1|1|1|7|0|599.
- 5-amino-1-(5-phospho-D-ribosyl)imidazole-4-carboxylate_C9H11N3O9P + L-Aspartate_C4H6NO4 + ATP C10H12N5O13P3_C10H12N5O13P3 → Phosphate_HPO4 + ADP C10H12N5O10P2_C10H12N5O10P2 + H+_H + (S)-2-[5-Amino-1-(5-phospho-D-ribosyl)imidazole-4-carboxamido]succinate_C13H15N4O12P in the 9. 5-amino-1-(5-phospho-D-ribosyl)imidazole-4-carboxylate+L-Aspartate+ATPC10H12N5O13P3=>Phosphate+ADPC10H12N5O10P2+H++(S)-2-[5-Amino-1-(5-phospho-D-ribosyl)imidazole-4-carboxamido]succinate (EC 6.3.2.6), encoded by genemark_Scaffold_1494-abinit-gene-0.4-mRNA-1 protein AED_0.14 eAED_0.14 QI_0|0.8|0.5|0.83|1|1|6|0|284.
- ATP C10H12N5O13P3_C10H12N5O13P3 + Adenosine 5'-phosphosulfate_C10H12N5O10PS → 3'-Phosphoadenylyl sulfate_C10H11N5O13P2S + ADP C10H12N5O10P2_C10H12N5O10P2 + H+_H in the 11. ATPC10H12N5O13P3+Adenosine5'-phosphosulfate=>3'-Phosphoadenylylsulfate+ADPC10H12N5O10P2+H+ (EC 2.7.1.25), encoded by maker_Scaffold_20-snap-gene-0.65-mRNA-1 protein AED_0.18 eAED_0.19 QI_0|1|0.66|1|1|1|6|0|276 and maker_Scaffold_20-augustus-gene-0.57-mRNA-1 protein AED_0.13 eAED_0.13 QI_0|1|0.85|1|1|1|7|0|271 and augustus_masked_Scaffold_2722-abinit-gene-0.0-mRNA-1 protein AED_0.06 eAED_0.06 QI_0|0.66|0.57|1|1|1|7|0|263.
- ATP C10H12N5O13P3_C10H12N5O13P3 + GDP C10H12N5O11P2_C10H12N5O11P2 + H+_H → GTP C10H12N5O14P3_C10H12N5O14P3 + ADP C10H12N5O10P2_C10H12N5O10P2 in the 11. ATPC10H12N5O13P3+GDPC10H12N5O11P2+H+=>GTPC10H12N5O14P3+ADPC10H12N5O10P2 (EC 2.7.4.6), encoded by maker_Scaffold_1758-augustus-gene-0.14-mRNA-1 protein AED_0.20 eAED_0.20 QI_0|0.8|0.5|1|1|1|6|0|191.
- Phosphoenolpyruvate_C3H2O6P + GDP C10H12N5O11P2_C10H12N5O11P2 + 2 H+_H → GTP C10H12N5O14P3_C10H12N5O14P3 + Pyruvate_C3H3O3 in the 11. Phosphoenolpyruvate+GDPC10H12N5O11P2+H+=>GTPC10H12N5O14P3+Pyruvate (EC 2.7.1.40), encoded by maker_Scaffold_138-augustus-gene-0.87-mRNA-1 protein AED_0.08 eAED_0.10 QI_19|1|0.81|1|1|0.90|11|0|461.
- H+_H + H2O H2O_H2O + Ureidoglycine_null ⇌ (-)-Ureidoglycolate_null + Ammonium_NH4 in the 11. H++H2OH2O+Ureidoglycine<=>(-)-Ureidoglycolate+Ammonium (EC 3.5.3.9), encoded by maker_Scaffold_311-snap-gene-0.79-mRNA-1 protein AED_0.15 eAED_0.15 QI_0|0.66|0.57|1|0.5|0.71|7|0|374.
- ATP C10H12N5O13P3_C10H12N5O13P3 + Ammonium_NH4 + Xanthosine 5'-phosphate_C10H11N4O9P → AMP C10H12N5O7P_C10H12N5O7P + GMP C10H12N5O8P_C10H12N5O8P + 4 H+_H + Diphosphate_P2HO7 in the 11. ATPC10H12N5O13P3+Ammonium+Xanthosine5'-phosphate=>AMPC10H12N5O7P+GMPC10H12N5O8P+H++Diphosphate (EC 6.3.5.2), encoded by maker_Scaffold_472-augustus-gene-0.38-mRNA-1 protein AED_0.15 eAED_0.16 QI_0|0.5|0.42|0.71|1|1|7|0|316.
- Allantoate_C4H7N4O4 + H+_H + H2O H2O_H2O → CO2 CO2_CO2 + Ammonium_NH4 + Ureidoglycine_null in the 11. Allantoate+H++H2OH2O=>CO2CO2+Ammonium+Ureidoglycine (EC 3.5.3.9), encoded by maker_Scaffold_311-snap-gene-0.79-mRNA-1 protein AED_0.15 eAED_0.15 QI_0|0.66|0.57|1|0.5|0.71|7|0|374.
- ATP C10H12N5O13P3_C10H12N5O13P3 + DGDP C10H12N5O10P2_C10H12N5O10P2 + H+_H → ADP C10H12N5O10P2_C10H12N5O10P2 + DGTP C10H12N5O13P3_C10H12N5O13P3 in the 11. ATPC10H12N5O13P3+DGDPC10H12N5O10P2+H+=>ADPC10H12N5O10P2+DGTPC10H12N5O13P3 (EC 2.7.4.6), encoded by maker_Scaffold_1758-augustus-gene-0.14-mRNA-1 protein AED_0.20 eAED_0.20 QI_0|0.8|0.5|1|1|1|6|0|191.
- Allantoin_C4H5N4O3 + H+_H + H2O H2O_H2O → Allantoate_C4H7N4O4 in the 11. Allantoin+H++H2OH2O=>Allantoate (EC 3.5.2.5), encoded by maker_Scaffold_1405-augustus-gene-0.123-mRNA-1 protein AED_0.05 eAED_0.05 QI_0|0.83|0.42|1|1|0.71|7|0|446.
- Phosphoenolpyruvate_C3H2O6P + DGDP C10H12N5O10P2_C10H12N5O10P2 + 2 H+_H → Pyruvate_C3H3O3 + DGTP C10H12N5O13P3_C10H12N5O13P3 in the 11. Phosphoenolpyruvate+DGDPC10H12N5O10P2+H+=>Pyruvate+DGTPC10H12N5O13P3 (EC 2.7.1.40), encoded by maker_Scaffold_138-augustus-gene-0.87-mRNA-1 protein AED_0.08 eAED_0.10 QI_19|1|0.81|1|1|0.90|11|0|461.
- Glycine_C2H5NO2 + 5-Phospho-beta-D-ribosylamine_C5H11NO7P + ATP C10H12N5O13P3_C10H12N5O13P3 → Phosphate_HPO4 + ADP C10H12N5O10P2_C10H12N5O10P2 + H+_H + N1-(5-Phospho-D-ribosyl)glycinamide_C7H13N2O8P in the 9. Glycine+5-Phospho-beta-D-ribosylamine+ATPC10H12N5O13P3=>Phosphate+ADPC10H12N5O10P2+H++N1-(5-Phospho-D-ribosyl)glycinamide (EC 6.3.4.13), encoded by maker_Scaffold_966-augustus-gene-0.72-mRNA-1 protein AED_0.10 eAED_0.10 QI_0|0.87|0.88|1|1|1|9|16|461.
- AMP C10H12N5O7P_C10H12N5O7P + ATP C10H12N5O13P3_C10H12N5O13P3 → 2 ADP C10H12N5O10P2_C10H12N5O10P2 in the 9. AMPC10H12N5O7P+ATPC10H12N5O13P3=>ADPC10H12N5O10P2 (EC 2.7.4.3), encoded by maker_Scaffold_2257-snap-gene-0.9-mRNA-1 protein AED_0.12 eAED_0.12 QI_0|0.85|0.75|1|0.42|0.62|8|0|254.
- GTP C10H12N5O14P3_C10H12N5O14P3 + IMP C10H11N4O8P_C10H11N4O8P + L-Aspartate_C4H6NO4 → Phosphate_HPO4 + N6-(1,2-Dicarboxyethyl)-AMP_C14H14N5O11P + 3 H+_H + GDP C10H12N5O11P2_C10H12N5O11P2 in the 9. GTPC10H12N5O14P3+IMPC10H11N4O8P+L-Aspartate=>Phosphate+N6-(1,2-Dicarboxyethyl)-AMP+H++GDPC10H12N5O11P2 (EC 6.3.4.4), encoded by maker_Scaffold_248-augustus-gene-0.126-mRNA-1 protein AED_0.09 eAED_0.09 QI_0|0.9|0.81|1|1|1|11|183|507.
- H2O H2O_H2O + N2-Formyl-N1-(5-phospho-D-ribosyl)glycinamide_C8H12N2O9P + L-Glutamine_C5H10N2O3 + ATP C10H12N5O13P3_C10H12N5O13P3 → Phosphate_HPO4 + L-Glutamate_C5H8NO4 + ADP C10H12N5O10P2_C10H12N5O10P2 + H+_H + 2-(Formamido)-N1-(5-phospho-D-ribosyl)acetamidine_C8H14N3O8P in the 9. H2OH2O+N2-Formyl-N1-(5-phospho-D-ribosyl)glycinamide+L-Glutamine+ATPC10H12N5O13P3=>Phosphate+L-Glutamate+ADPC10H12N5O10P2+H++2-(Formamido)-N1-(5-phospho-D-ribosyl)acetamidine (EC 6.3.5.3), encoded by maker_Scaffold_231-snap-gene-0.40-mRNA-1 protein AED_0.09 eAED_0.09 QI_0|1|0.91|1|1|0.91|12|0|832.
- 2-(Formamido)-N1-(5-phospho-D-ribosyl)acetamidine_C8H14N3O8P + ATP C10H12N5O13P3_C10H12N5O13P3 → Phosphate_HPO4 + 5-amino-1-(5-phospho-D-ribosyl)imidazole_C8H13N3O7P + ADP C10H12N5O10P2_C10H12N5O10P2 + H+_H in the 9. 2-(Formamido)-N1-(5-phospho-D-ribosyl)acetamidine+ATPC10H12N5O13P3=>Phosphate+5-amino-1-(5-phospho-D-ribosyl)imidazole+ADPC10H12N5O10P2+H+ (EC 6.3.3.1), encoded by maker_Scaffold_766-augustus-gene-0.39-mRNA-1 protein AED_0.03 eAED_0.03 QI_32|1|1|1|1|1|6|29|374.
- ATP C10H12N5O13P3_C10H12N5O13P3 + AMP C10H12N5O7P_C10H12N5O7P → 2 ADP C10H12N5O10P2_C10H12N5O10P2 in the 11. ATPC10H12N5O13P3+AMPC10H12N5O7P=>ADPC10H12N5O10P2 (EC 2.7.4.3), encoded by maker_Scaffold_1193-augustus-gene-0.26-mRNA-1 protein AED_0.04 eAED_0.04 QI_0|1|1|1|1|0.8|5|0|172.
- ATP C10H12N5O13P3_C10H12N5O13P3 + Adenosine_C10H13N5O4 → AMP C10H12N5O7P_C10H12N5O7P + ADP C10H12N5O10P2_C10H12N5O10P2 + H+_H in the 11. ATPC10H12N5O13P3+Adenosine=>AMPC10H12N5O7P+ADPC10H12N5O10P2+H+ (EC 2.7.1.20, 2.7.1.74), encoded by maker_Scaffold_85-augustus-gene-0.54-mRNA-1 protein AED_0.17 eAED_0.17 QI_0|0.72|0.58|0.75|1|1|12|0|347.
- O2 O2_O2 + Urate C5H4N4O3_C5H4N4O3 + H2O H2O_H2O → 5-Hydroxyisourate_null + Hydrogen peroxide_H2O2 + H+_H in the 11. O2O2+UrateC5H4N4O3+H2OH2O=>5-Hydroxyisourate+Hydrogenperoxide+H+ (EC 1.7.3.3), encoded by augustus_masked_Scaffold_875-abinit-gene-0.20-mRNA-1 protein AED_0.15 eAED_0.16 QI_0|1|0.66|1|1|1|6|0|298.
- 5-Hydroxyisourate_null + H2O H2O_H2O → 5-Hydroxy-2-oxo-4-ureido-2,5-dihydro-1H-imidazole-5-carboxylate_null in the 11. 5-Hydroxyisourate+H2OH2O=>5-Hydroxy-2-oxo-4-ureido-2,5-dihydro-1H-imidazole-5-carboxylate (EC 3.5.2.17), encoded by maker_Scaffold_477-snap-gene-0.90-mRNA-1 protein AED_0.03 eAED_0.04 QI_0|0.6|0.33|1|0.6|0.5|6|0|348.
- P1,P3-Bis(5'-adenosyl) triphosphate_null + H2O H2O_H2O → AMP C10H12N5O7P_C10H12N5O7P + ADP C10H12N5O10P2_C10H12N5O10P2 + 2 H+_H in the 12. P1,P3-Bis(5'-adenosyl)triphosphate+H2OH2O=>AMPC10H12N5O7P+ADPC10H12N5O10P2+H+ (EC 3.6.1.29), encoded by maker_Scaffold_311-augustus-gene-0.77-mRNA-1 protein AED_0.13 eAED_0.13 QI_0|1|0.75|1|1|1|4|0|132.
- ATP C10H12N5O13P3_C10H12N5O13P3 + H2O H2O_H2O → ADP C10H12N5O10P2_C10H12N5O10P2 + H+_H + Phosphate_HPO4 in the 11. ATPC10H12N5O13P3+H2OH2O=>ADPC10H12N5O10P2+H++Phosphate (EC 3.6.3.50, 3.6.3.51, 3.6.3.52, 3.6.3.53, 3.6.3.54, 3.6.3.10, 3.6.3.11, 3.6.3.12, 3.6.3.14, 3.6.3.15, 3.6.3.16, 3.6.3.17, 3.6.3.18, 3.6.3.19, 3.6.4.8, 3.6.4.7, 3.6.4.6, 3.6.4.5, 3.6.4.9, 3.6.1.15, 3.6.3.20, 3.6.4.4, 3.6.4.3, 3.6.3.21, 3.6.3.22, 3.6.4.2, 3.6.3.23, 3.6.4.1, 3.6.3.24, 3.6.3.25, 3.6.3.26, 3.6.3.27, 3.6.3.28, 3.6.3.29, 3.6.3.30, 3.6.3.31, 3.6.3.32, 3.6.3.33, 3.6.3.34, 3.6.3.35, 3.6.3.36, 3.6.3.37, 3.6.3.38, 3.6.3.39, 3.6.3.9, 3.6.3.8, 3.6.3.7, 3.6.1.8, 3.6.3.6, 3.6.3.1, 3.6.1.3, 3.6.3.40, 3.6.3.41, 3.6.4.10, 3.6.3.5, 3.6.3.42, 3.6.3.4, 3.6.3.43, 3.6.4.11, 3.6.1.5, 3.6.4.12, 3.6.3.3, 3.6.3.44, 3.6.3.2, 3.6.4.13, 3.6.3.46, 3.6.3.47, 3.6.3.48, 3.6.3.49), encoded by genemark_Scaffold_1416-abinit-gene-0.9-mRNA-1 protein AED_0.19 eAED_0.20 QI_0|0.22|0.15|0.78|1|1|19|0|1336.

Genes: maker_Scaffold_1758-augustus-gene-0.14-mRNA-1, protein, AED_0.20, eAED_0.20, QI_0|0.8|0.5|1|1|1|6|0|191, snap_masked_Scaffold_346-abinit-gene-0.76-mRNA-1, AED_0.26, eAED_0.26, QI_0|-1|0|1|-1|1|1|0|306, genemark_Scaffold_851-abinit-gene-0.10-mRNA-1, AED_0.38, eAED_0.40, QI_0|0|0|0.11|1|1|9|0|350, maker_Scaffold_2257-snap-gene-0.9-mRNA-1, AED_0.12, eAED_0.12, QI_0|0.85|0.75|1|0.42|0.62|8|0|254, maker_Scaffold_1193-augustus-gene-0.26-mRNA-1, AED_0.04, eAED_0.04, QI_0|1|1|1|1|0.8|5|0|172, genemark_Scaffold_1033-abinit-gene-0.18-mRNA-1, AED_0.09, eAED_0.09, QI_0|1|0.71|1|1|1|7|0|599, maker_Scaffold_336-augustus-gene-0.62-mRNA-1, AED_0.14, eAED_0.14, QI_0|0.73|0.5|1|1|0.93|16|0|544, maker_Scaffold_138-augustus-gene-0.87-mRNA-1, AED_0.08, eAED_0.10, QI_19|1|0.81|1|1|0.90|11|0|461, maker_Scaffold_477-snap-gene-0.90-mRNA-1, AED_0.03, QI_0|0.6|0.33|1|0.6|0.5|6|0|348, genemark_Scaffold_2486-abinit-gene-0.4-mRNA-1, AED_0.15, eAED_0.16, QI_0|0.33|0.1|0.7|1|1|10|0|740, genemark_Scaffold_1094-abinit-gene-0.9-mRNA-1, AED_0.37, eAED_0.37, QI_0|0|0|0.2|1|1|5|0|300, maker_Scaffold_311-snap-gene-0.79-mRNA-1, eAED_0.15, QI_0|0.66|0.57|1|0.5|0.71|7|0|374, maker_Scaffold_20-snap-gene-0.65-mRNA-1, AED_0.18, eAED_0.19, QI_0|1|0.66|1|1|1|6|0|276, maker_Scaffold_20-augustus-gene-0.57-mRNA-1, AED_0.13, eAED_0.13, QI_0|1|0.85|1|1|1|7|0|271, augustus_masked_Scaffold_2722-abinit-gene-0.0-mRNA-1, AED_0.06, eAED_0.06, QI_0|0.66|0.57|1|1|1|7|0|263, maker_Scaffold_966-augustus-gene-0.72-mRNA-1, AED_0.10, QI_0|0.87|0.88|1|1|1|9|16|461, maker_Scaffold_1405-augustus-gene-0.123-mRNA-1, AED_0.05, eAED_0.05, QI_0|0.83|0.42|1|1|0.71|7|0|446, maker_Scaffold_248-augustus-gene-0.126-mRNA-1, QI_0|0.9|0.81|1|1|1|11|183|507, maker_Scaffold_766-augustus-gene-0.39-mRNA-1, eAED_0.03, QI_32|1|1|1|1|1|6|29|374, maker_Scaffold_13-augustus-gene-0.160-mRNA-1, QI_0|0.66|0.5|1|1|1|4|0|180, maker_Scaffold_231-snap-gene-0.40-mRNA-1, QI_0|1|0.91|1|1|0.91|12|0|832, maker_Scaffold_85-augustus-gene-0.54-mRNA-1, AED_0.17, eAED_0.17, QI_0|0.72|0.58|0.75|1|1|12|0|347, genemark_Scaffold_1494-abinit-gene-0.4-mRNA-1, QI_0|0.8|0.5|0.83|1|1|6|0|284, augustus_masked_Scaffold_602-abinit-gene-0.2-mRNA-1, AED_0.47, eAED_0.47, QI_0|0.28|0.12|0.5|1|1|8|0|382, augustus_masked_Scaffold_875-abinit-gene-0.20-mRNA-1, QI_0|1|0.66|1|1|1|6|0|298, maker_Scaffold_311-augustus-gene-0.77-mRNA-1, QI_0|1|0.75|1|1|1|4|0|132, genemark_Scaffold_1416-abinit-gene-0.9-mRNA-1, AED_0.19, QI_0|0.22|0.15|0.78|1|1|19|0|1336, maker_Scaffold_472-augustus-gene-0.38-mRNA-1, QI_0|0.5|0.42|0.71|1|1|7|0|316